# Peroxisome - Staphylococcus aureus subsp. aureus 6850 (MSSA)
KEGG pathway saue04146
Organism: Staphylococcus aureus subsp. aureus 6850 (MSSA) (Prokaryotes > Bacteria > Bacilli > Staphylococcus)
The steps and any description are KEGG's general ones. This genome's genes are matched to them by orthology.
Class: Cellular Processes > Transport and catabolism

Peroxisomes are essential organelles that play a key role in redox signalling and lipid homeostasis. They contribute to many crucial metabolic processes such as fatty acid oxidation, biosynthesis of ether lipids and free radical detoxification. The biogenesis of peroxisomes starts with the early peroxins PEX3, PEX16 and PEX19 and proceeds via several steps. The import of membrane proteins into peroxisomes needs PEX19 for recognition, targeting and insertion via docking at PEX3. Matrix proteins in the cytosol are recognized by peroxisomal targeting signals (PTS) and transported to the docking complex at the peroxisomal membrane. Peroxisomes' deficiencies lead to severe and often fatal inherited peroxisomal disorders (PD). PDs are usually classified in two groups. The first group is disorders of peroxisome biogenesis which include Zellweger syndrome, and the second group is single peroxisomal enzyme deficiencies.

## Genes
* fadE (RSAU_000179): acyl-CoA synthetase, putative [K01897; EC 6.2.1.3]
* mvk (RSAU_000542): mevalonate kinase, putative [K00869; EC 2.7.1.36]
* citC (RSAU_001552): isocitrate dehyrogenase [K00031; EC 1.1.1.42]
* katA (RSAU_001216): catalase [K03781; EC 1.11.1.6]
* sodA (RSAU_000087): superoxide dismutase, putative [K04564; EC 1.15.1.1]
* sodA2 (RSAU_001418): superoxide dismutase, Mn, putative [K04564; EC 1.15.1.1]
